Citric acid cycle in Bacteroides intestinalis KLE1704
Subsystem of AGORA2 Bacteroides intestinalis KLE1704, a genome-scale metabolic model of Bacteroides intestinalis KLE1704, version 2.01. It holds 16 reactions and 16 genes.

reaction | equation | compartment | EC | gene rule | PMID
ACONTa: aconitase (half-reaction A, Citrate hydro-lyase) | Citrate <=> cis-Aconitate + H2O | cytosol | 4.2.1.3 | unknown gene and Bacteroides_intestinalis_KLE1704__.RAST.CDS.5127 | -
ACONTb: aconitase (half-reaction B, Isocitrate hydro-lyase) | cis-Aconitate + H2O <=> Isocitrate | cytosol | 4.2.1.3 | Bacteroides_intestinalis_KLE1704__.RAST.CDS.5127 and unknown gene | -
ICDHx: isocitrate dehydrogenase NAD | Isocitrate + NAD+ <=> 2-Oxoglutarate + CO2 + NADH | cytosol | 1.1.1.41 | - | -
ICDHyr: isocitrate dehydrogenase (NADP) | Isocitrate + NADP+ <=> 2-Oxoglutarate + CO2 + NADPH | cytosol | 1.1.1.42 | - | -
OOR2r: 2-oxoglutarate synthase (rev) | CO2 + Reduced ferredoxin + Succinyl-CoA <=> 2-Oxoglutarate + CoA + Oxidized ferredoxin + H+ | cytosol | 1.2.7.3 | (Bacteroides_intestinalis_KLE1704__.RAST.CDS.778 or Bacteroides_intestinalis_KLE1704__.RAST.CDS.3659) or Bacteroides_intestinalis_KLE1704__.RAST.CDS.781 or (Bacteroides_intestinalis_KLE1704__.RAST.CDS.780 or Bacteroides_intestinalis_KLE1704__.RAST.CDS.3660) or Bacteroides_intestinalis_KLE1704__.RAST.CDS.777 | -
OAASr: Oxaloacetate synthase, reversible | Citrate + CoA + H+ <=> Acetyl-CoA + H2O + Oxaloacetate | cytosol | 2.3.3.1, 2.3.3.3, 4.1.3.7 | Bacteroides_intestinalis_KLE1704__.RAST.CDS.5129 | -
MDH: Malate Dehydrogenase | L-malate + NAD+ <=> H+ + NADH + Oxaloacetate | cytosol | 1.1.1.299, 1.1.1.37 | Bacteroides_intestinalis_KLE1704__.RAST.CDS.633 or Bacteroides_intestinalis_KLE1704__.RAST.CDS.1466 | -
PPCKr: phosphoenolpyruvate carboxykinase | ATP + Oxaloacetate <=> ADP + CO2 + Phosphoenolpyruvate | cytosol | 4.1.1.49 | Bacteroides_intestinalis_KLE1704__.RAST.CDS.3665 | -
SUCD4: succinate dehyrdogenase | FADH2 + Ubiquinone-8 <=> FAD + Ubiquinol-8 | cytosol | 1.3.99.1 | Bacteroides_intestinalis_KLE1704__.RAST.CDS.1887 and Bacteroides_intestinalis_KLE1704__.RAST.CDS.1886 | -
FRD2: fumarate reductase | Fumarate + Menaquinol 8 => Menaquinone 8 + Succinate | cytosol | 1.3.99.1 | Bacteroides_intestinalis_KLE1704__.RAST.CDS.1886 or (Bacteroides_intestinalis_KLE1704__.RAST.CDS.1887 and Bacteroides_intestinalis_KLE1704__.RAST.CDS.1886) | -
SUCD1: succinate dehydrogenase | FAD + Succinate <=> FADH2 + Fumarate | cytosol | 1.3.5.2 | unknown gene and Bacteroides_intestinalis_KLE1704__.RAST.CDS.1886 and Bacteroides_intestinalis_KLE1704__.RAST.CDS.1887 | -
FRD3: fumarate reductase | 2-Demethylmenaquinol 8 + Fumarate => 2-Demethylmenaquinone 8 + Succinate | cytosol | 1.3.99.1 | Bacteroides_intestinalis_KLE1704__.RAST.CDS.1886 or (Bacteroides_intestinalis_KLE1704__.RAST.CDS.1886 and Bacteroides_intestinalis_KLE1704__.RAST.CDS.1887) | -
SUCDi: succinate dehydrogenase (irreversible) | Ubiquinone-8 + Succinate => Fumarate + Ubiquinol-8 | cytosol | 1.3.5.2 | Bacteroides_intestinalis_KLE1704__.RAST.CDS.1886 or (Bacteroides_intestinalis_KLE1704__.RAST.CDS.1887 and Bacteroides_intestinalis_KLE1704__.RAST.CDS.1886) | -
FRD7: fumarate reductase | Fumarate + Ubiquinol-8 => Ubiquinone-8 + Succinate | cytosol | 1.3.99.1 | - | -
SUCOAS: succinyl-CoA synthetase (ADP-forming) | ATP + CoA + Succinate <=> ADP + phosphate + Succinyl-CoA | cytosol | 6.2.1.5 | Bacteroides_intestinalis_KLE1704__.RAST.CDS.165 and Bacteroides_intestinalis_KLE1704__.RAST.CDS.166 | -
FUM: Fumarase | Fumarate + H2O <=> L-malate | cytosol | 4.2.1.2 | Bacteroides_intestinalis_KLE1704__.RAST.CDS.1275 | -

Genes: Bacteroides_intestinalis_KLE1704__.RAST.CDS.5127, Bacteroides_intestinalis_KLE1704__.RAST.CDS.1886, Bacteroides_intestinalis_KLE1704__.RAST.CDS.1887, Bacteroides_intestinalis_KLE1704__.RAST.CDS.1275, Bacteroides_intestinalis_KLE1704__.RAST.CDS.633, Bacteroides_intestinalis_KLE1704__.RAST.CDS.1466, Bacteroides_intestinalis_KLE1704__.RAST.CDS.5129, Bacteroides_intestinalis_KLE1704__.RAST.CDS.778, Bacteroides_intestinalis_KLE1704__.RAST.CDS.3659, Bacteroides_intestinalis_KLE1704__.RAST.CDS.781, Bacteroides_intestinalis_KLE1704__.RAST.CDS.780, Bacteroides_intestinalis_KLE1704__.RAST.CDS.3660, Bacteroides_intestinalis_KLE1704__.RAST.CDS.777, Bacteroides_intestinalis_KLE1704__.RAST.CDS.3665, Bacteroides_intestinalis_KLE1704__.RAST.CDS.165, Bacteroides_intestinalis_KLE1704__.RAST.CDS.166